# Cardiolipin Biosynthesis CL(a-15:0/16:0/22:0/25:0) (SMP0234992)

Organism: Homo sapiens
Category: Metabolite Pathway / Metabolic

## Description
Cardiolipin (CL) is an important component of the inner mitochondrial membrane where it constitutes about 20% of the total lipid composition. It is essential for the optimal function of numerous enzymes that are involved in mitochondrial energy metabolism (Wikipedia). Cardiolipin biosynthesis occurs mainly in the mitochondria, but there also exists an alternative synthesis route for CDP-diacylglycerol that takes place in the endoplasmic reticulum. This second route may supplement this pathway. All membrane-localized enzymes are coloured dark green in the image. First, dihydroxyacetone phosphate (or glycerone phosphate) from glycolysis is used by the cytosolic enzyme glycerol-3-phosphate dehydrogenase [NAD(+)] to synthesize sn-glycerol 3-phosphate. Second, the mitochondrial outer membrane enzyme glycerol-3-phosphate acyltransferase esterifies an acyl-group to the sn-1 position of sn-glycerol 3-phosphate to form 1-acyl-sn-glycerol 3-phosphate (lysophosphatidic acid or LPA). Third, the enzyme 1-acyl-sn-glycerol-3-phosphate acyltransferase converts LPA into phosphatidic acid (PA or 1,2-diacyl-sn-glycerol 3-phosphate) by esterifying an acyl-group to the sn-2 position of the glycerol backbone. PA is then transferred to the inner mitochondrial membrane to continue cardiolipin synthesis. Fourth, magnesium-dependent phosphatidate cytidylyltransferase catalyzes the conversion of PA into CDP-diacylglycerol. Fifth, CDP-diacylglycerol--glycerol-3-phosphate 3-phosphatidyltransferase synthesizes phosphatidylglycerophosphate (PGP). Sixth, phosphatidylglycerophosphatase and protein-tyrosine phosphatase dephosphorylates PGP to form phosphatidylglycerol (PG). Last, cardiolipin synthase catalyzes the synthesis of cardiolipin by transferring a phosphatidyl group from a second CDP-diacylglycerol to PG. It requires a divalent metal cation cofactor.

## Reactions among these elements
1. Dihydroxyacetone phosphate + NADH => Glycerol 3-phosphate + NAD; catalyst: Glycerol-3-phosphate dehydrogenase [NAD(+)], cytoplasmic (GPD1)

## Proteins
Glycerol-3-phosphate dehydrogenase [NAD(+)], cytoplasmic (GPD1, P21695); 1-Acyl-sn-glycerol-3-phosphate acyltransferase epsilon (AGPAT5, Q9NUQ2); Phosphatidate cytidylyltransferase 2 (CDS2, O95674); CDP-diacylglycerol--glycerol-3-phosphate 3-phosphatidyltransferase, mitochondrial (PGS1, Q32NB8); Phosphatidylglycerophosphatase and protein-tyrosine phosphatase 1 (PTPMT1, Q8WUK0); Cardiolipin synthase (CRLS1, Q9UJA2); Glycerol-3-phosphate acyltransferase

## Genes in the diagram
GPAM

## Metabolites
Anteisopentadecanoyl-CoA; CDP-DG(22:0/25:0); Coenzyme A; Cytidine monophosphate; Cytidine triphosphate; Dihydroxyacetone phosphate; Glycerol 3-phosphate; Hydrogen Ion; NAD; NADH; PG(16:0/16:0); Phosphate; Pyrophosphate; Water

## References
PMID 16678169, PMID 21173190, PMID 22409430, PMID 16460752, PMID 24549054, PMID 7772607, PMID 14702039, PMID 17974005